Cardiolipin Biosynthesis CL(i-14:0/21:0/i-24:0/i-24:0) (SMP0253173, PW254941)

Organism: Homo sapiens
Category: Metabolite Pathway / Metabolic

Summary:
Cardiolipin (CL) is an important component of the inner mitochondrial membrane where it constitutes about 20% of the total lipid composition. It is essential for the optimal function of numerous enzymes that are involved in mitochondrial energy metabolism (Wikipedia). Cardiolipin biosynthesis occurs mainly in the mitochondria, but there also exists an alternative synthesis route for CDP-diacylglycerol that takes place in the endoplasmic reticulum. This second route may supplement this pathway. All membrane-localized enzymes are coloured dark green in the image. First, dihydroxyacetone phosphate (or glycerone phosphate) from glycolysis is used by the cytosolic enzyme glycerol-3-phosphate dehydrogenase [NAD(+)] to synthesize sn-glycerol 3-phosphate. Second, the mitochondrial outer membrane enzyme glycerol-3-phosphate acyltransferase esterifies an acyl-group to the sn-1 position of sn-glycerol 3-phosphate to form 1-acyl-sn-glycerol 3-phosphate (lysophosphatidic acid or LPA). Third, the enzyme 1-acyl-sn-glycerol-3-phosphate acyltransferase converts LPA into phosphatidic acid (PA or 1,2-diacyl-sn-glycerol 3-phosphate) by esterifying an acyl-group to the sn-2 position of the glycerol backbone. PA is then transferred to the inner mitochondrial membrane to continue cardiolipin synthesis. Fourth, magnesium-dependent phosphatidate cytidylyltransferase catalyzes the conversion of PA into CDP-diacylglycerol. Fifth, CDP-diacylglycerol--glycerol-3-phosphate 3-phosphatidyltransferase synthesizes phosphatidylglycerophosphate (PGP). Sixth, phosphatidylglycerophosphatase and protein-tyrosine phosphatase dephosphorylates PGP to form phosphatidylglycerol (PG). Last, cardiolipin synthase catalyzes the synthesis of cardiolipin by transferring a phosphatidyl group from a second CDP-diacylglycerol to PG. It requires a divalent metal cation cofactor.

Reactions among these elements:
1. Dihydroxyacetone phosphate + NADH => Glycerol 3-phosphate + NAD; enzyme: Glycerol-3-phosphate dehydrogenase [NAD(+)], cytoplasmic (GPD1)
2. Isotetradecanoyl-CoA + Glycerol 3-phosphate => Coenzyme A + LysoPA(i-14:0/0:0); enzyme: Glycerol-3-phosphate acyltransferase (GPAM)

Proteins:
Glycerol-3-phosphate dehydrogenase [NAD(+)], cytoplasmic (GPD1, P21695); 1-Acyl-sn-glycerol-3-phosphate acyltransferase epsilon (AGPAT5, Q9NUQ2); Phosphatidate cytidylyltransferase 2 (CDS2, O95674); CDP-diacylglycerol--glycerol-3-phosphate 3-phosphatidyltransferase, mitochondrial (PGS1, Q32NB8); Phosphatidylglycerophosphatase and protein-tyrosine phosphatase 1 (PTPMT1, Q8WUK0); Cardiolipin synthase (CRLS1, Q9UJA2); Glycerol-3-phosphate acyltransferase

Genes in the diagram:
GPAM

Metabolites:
CDP-DG(i-24:0/i-24:0); Coenzyme A; Cytidine monophosphate; Cytidine triphosphate; Dihydroxyacetone phosphate; Glycerol 3-phosphate; Heneicosanoyl-CoA; Hydrogen Ion; Isotetradecanoyl-CoA; LysoPA(i-14:0/0:0); NAD; NADH; PG(16:0/16:0); Phosphate; Pyrophosphate; Water

References:
PMID 16678169, PMID 21173190, PMID 22409430, PMID 16460752, PMID 24549054, PMID 7772607, PMID 14702039, PMID 17974005